One subsystem of Path2Models BMID000000140683, a genome-scale metabolic model of Gordonia polyisoprenivorans (strain DSM 44266 / VH2): 13 reactions and 30 genes.
The model assigns no subsystems; reactions are grouped by the KEGG pathway of their KEGG reaction, so a group may be only a fragment of its pathway. Arrows are two-way because the pipeline did not curate directions.

reaction | equation | compartment | EC | gene rule | PMID
N-Methylhistamine:oxygen oxidoreductase (deaminating) (copper-containing) | H2O + N(tele)-methylhistaminium + dioxygen <=> NH4(+) + hydrogen peroxide + 1-methylimidazole-4-acetaldehyde | intracellular | 1.4.3.4 | GPOL_RS09335 [GPOL_c18690] | -
1H-Imidazole-4-ethanamine:oxygen oxidoreductase (deaminating) (copper-containing) | H2O + dioxygen + histaminium <=> NH4(+) + imidazole-4-acetaldehyde + hydrogen peroxide | intracellular | 1.4.3.22, 1.4.3.6 | MetaCyc_GJWY_3319_MONOMER | -
Imidazole acetaldehyde:NAD+ oxidoreductase | 2 H(+) + NADH(2-) + imidazole-4-acetate <=> imidazole-4-acetaldehyde + H2O + NAD(+) | intracellular | 1.2.1.3 | MetaCyc_GJWY_3676_MONOMER or MetaCyc_GJWY_1468_MONOMER or MetaCyc_GJWY_3313_MONOMER | -
L-histidinal:NAD+ oxidoreductase | H2O + L-histidinal + NAD(+) <=> 2 H(+) + NADH(2-) + L-histidine zwitterion | intracellular | 1.1.1.23 | hisD [GPOL_c27180] or MetaCyc_GJWY_2712_MONOMER | -
L-Histidinol:NAD+ oxidoreductase | H(+) + NADH(2-) + L-histidinal <=> L-histidinol(1+) + NAD(+) | intracellular | 1.1.1.23 | hisD [GPOL_c27180] or MetaCyc_GJWY_2712_MONOMER | -
L-Histidinol-phosphate phosphohydrolase | L-histidinol(1+) + phosphate <=> L-histidinol phosphate(1-) + H2O | intracellular | 3.1.3.15 | hisN [GPOL_c33090] or MetaCyc_GJWY_3302_MONOMER | -
5-Amino-2-oxopentanoate:2-oxoglutarate aminotransferase | 3-(imidazol-4-yl)-2-oxopropyl phosphate(2-) + L-glutamate <=> L-histidinol phosphate(1-) + 2-oxoglutarate | intracellular | 2.6.1.9 | GPOL_RS11645 [GPOL_c23280] or GPOL_RS13640 [GPOL_c27170] or cobC [GPOL_c28570] or GPOL_RS22390 [GPOL_c44600] or hisC [GPOL_c47740] or MetaCyc_GJWY_2711_MONOMER or MetaCyc_GJWY_2850_MONOMER | -
1-(5-phospho-D-ribosyl)-ATP:diphosphate phospho-alpha-D-ribosyl-transferase | ATP + 5-phosphoribosyl diphosphate <=> diphosphate(3-) + 1-(5-phospho-D-ribosyl)-ATP | intracellular | 2.4.2.17 | hisG [GPOL_c23870] or MetaCyc_GJWY_2383_MONOMER | -
Phosphoribosyl-ATP pyrophosphohydrolase | H(+) + diphosphate(3-) + 1-(5-phosphoribosyl)-5'-AMP <=> 1-(5-phospho-D-ribosyl)-ATP + H2O | intracellular | 3.6.1.31 | GPOL_RS11935 [GPOL_c23860] or MetaCyc_GJWY_2382_MONOMER | -
D-erythro-1-(Imidazol-4-yl)glycerol 3-phosphate hydro-lyase | 3-(imidazol-4-yl)-2-oxopropyl phosphate(2-) + H2O <=> D-erythro-1-(imidazol-4-yl)glycerol 3-phosphate(2-) | intracellular | 4.2.1.19 | hisB [GPOL_c27160] or MetaCyc_GJWY_2710_MONOMER | -
R04558 | H(+) + D-erythro-1-(imidazol-4-yl)glycerol 3-phosphate(2-) + 5-amino-1-(5-phospho-D-ribosyl)imidazole-4-carboxamide(2-) + L-glutamate <=> 5-[(5-phospho-1-deoxy-D-ribulos-1-ylimino)methylamino]-1-(5-phospho-D-ribosyl)imidazole-4-carboxamide + L-glutamine zwitterion | intracellular | 2.4.2.-, 4.1.3.- | hisF [GPOL_c27110] or hisH [GPOL_c27150] or MetaCyc_GJWY_2705_MONOMER or MetaCyc_GJWY_2709_MONOMER | -
N-(5'-Phospho-D-ribosylformimino)-5-amino-1- (5''-phospho-D-ribosyl)-4-imidazolecarboxamide ketol-isomerase | 1-(5-phospho-D-ribosyl)-5-[(5-phospho-D-ribosylamino)methylideneamino]imidazole-4-carboxamide(4-) <=> 5-[(5-phospho-1-deoxy-D-ribulos-1-ylimino)methylamino]-1-(5-phospho-D-ribosyl)imidazole-4-carboxamide | intracellular | 5.3.1.16 | priA [GPOL_c27130] or MetaCyc_GJWY_2707_MONOMER | -
1-(5-phospho-D-ribosyl)-AMP 1,6-hydrolase | 1-(5-phospho-D-ribosyl)-5-[(5-phospho-D-ribosylamino)methylideneamino]imidazole-4-carboxamide(4-) <=> 1-(5-phosphoribosyl)-5'-AMP + H2O | intracellular | 3.5.4.19 | hisI [GPOL_c27100] or MetaCyc_GJWY_2704_MONOMER | -

Genes: GPOL_RS09335, hisG, MetaCyc_GJWY_2383_MONOMER, hisD, MetaCyc_GJWY_2712_MONOMER, hisN, MetaCyc_GJWY_3302_MONOMER, GPOL_RS11645, GPOL_RS13640, cobC, GPOL_RS22390, hisC, MetaCyc_GJWY_2711_MONOMER, MetaCyc_GJWY_2850_MONOMER, hisB, MetaCyc_GJWY_2710_MONOMER, priA, MetaCyc_GJWY_2707_MONOMER, hisI, MetaCyc_GJWY_2704_MONOMER, GPOL_RS11935, MetaCyc_GJWY_2382_MONOMER, hisF, hisH, MetaCyc_GJWY_2705_MONOMER, MetaCyc_GJWY_2709_MONOMER, MetaCyc_GJWY_3319_MONOMER, MetaCyc_GJWY_3676_MONOMER, MetaCyc_GJWY_1468_MONOMER, MetaCyc_GJWY_3313_MONOMER

Subsystem: Histidine metabolism